Vitamin B2 metabolism in Clostridioides difficile QCD 23m63
Subsystem of AGORA2 Clostridioides difficile QCD 23m63, a genome-scale metabolic model of Clostridioides difficile QCD 23m63, version 2.01. It holds 13 reactions and 17 genes.

reaction | equation | compartment | EC | gene rule | PMID
3,4-Dihydroxy-2-butanone-4-phosphate synthase | D-ribulose 5-phosphate(2-) -> 3,4-dihydroxy-2-butanone 4-phosphate + Formate + H+ | cytosol | 4.1.99.12 | 499174.4.1097_6.peg | -
riboflavin synthase | 4-(1-D-Ribitylamino)-5-aminouracil + 3,4-dihydroxy-2-butanone 4-phosphate -> 6,7-Dimethyl-8-(1-D-ribityl)lumazine + 2 H2O + phosphate | cytosol | 2.5.1.9 | 499174.4.1096_8.peg | -
riboflavin synthase | 2 6,7-Dimethyl-8-(1-D-ribityl)lumazine -> 4-(1-D-Ribitylamino)-5-aminouracil + Riboflavin | cytosol | 2.5.1.9 | 499174.4.1098_10.peg | -
Riboflavin Kinase | ATP + Riboflavin -> ADP + FMN + H+ | cytosol | 2.7.1.26 | 499174.4.598_17_19.peg | -
FMN Adenylyltransferase | ATP + FMN + H+ -> FAD + Diphosphate | cytosol | 2.7.7.2 | 499174.4.598_17_19.peg | -
FMN reductase | FMN + H+ + NADH -> Reduced FMN + NAD+ | cytosol | 1.5.1.29 | WP_003420358.1 or WP_003417397.1 or WP_003420601.1 or WP_003423831.1 or WP_003421992.1 | -
diaminohydroxyphosphoribosylaminopryrimidine deaminase (25drapp) | 2,5-Diamino-6-(ribosylamino)-4-(3H)-pyrimidinone 5-phosphate + H2O + H+ -> 5-Amino-6-(5-phosphoribosylamino)uracil + Ammonium | cytosol | 3.5.4.26 | 499174.4.1099_2_5.peg | -
5-amino-6-(5-phosphoribosylamino)uracil reductase | 5-Amino-6-(5-phosphoribosylamino)uracil + H+ + NADPH -> 5-Amino-6-(5-phosphoribitylamino)uracil + NADP+ | cytosol | 1.1.1.193 | 499174.4.1099_2_5.peg | -
pyrimidine phosphatase | 5-Amino-6-(5-phosphoribitylamino)uracil + H2O -> 4-(1-D-Ribitylamino)-5-aminouracil + phosphate | cytosol | 3.1.3.- | - | -
GTP cyclohydrolase II | GTP + 3 H2O -> 2,5-Diamino-6-hydroxy-4-(5-phosphoribosylamino)-pyrimidine + Formate + 2 H+ + Diphosphate | cytosol | 3.5.4.25 | 499174.4.1097_6.peg | -
diaminohydroxyphosphoribosylaminopyrimidine deaminase | 2,5-Diamino-6-hydroxy-4-(5-phosphoribosylamino)-pyrimidine + H2O + H+ -> 5-Amino-6-(5-phosphoribosylamino)uracil + Ammonium | cytosol | 3.5.4.26 | (QAE_RS0208425 and QAE_RS0208425) or (QAE_RS0210130 or QAE_RS0215565) | -
GTP diphosphokinase | ATP + GTP -> AMP + Guanosine 3-diphosphate 5-triphosphate + H+ | cytosol | 2.7.6.5 | WP_003420394.1 or KNZ77_RS02330 or QAE_RS0201785 | -
5-Nucleotidase (dTMP) | H2O + NMN -> phosphate + N-Ribosylnicotinamide | cytosol | 3.1.3.35, 3.1.3.5, 3.1.3.89 | QAE_RS0212500 | -